One subsystem of SRR9219816.asm1 (Gibbons-Lab/2021_microbiome_course_data), a genome-scale metabolic model of an organism or community that the file does not name: 193 reactions and 175 genes (part 1 of 2).
The model file names no subsystems; reactions are grouped by the subsystem or pathway that their identifiers have in BiGG, VMH, KEGG or MetaCyc, so a group may be only a fragment of its pathway.

1. 2 hydroxy 3 methylbutanoate transport
   2 hydroxy 3 methyl butanoate [cytosol] + H+ [cytosol] => 2 hydroxy 3 methyl butanoate [extracellular space] + H+ [extracellular space]

2. 2 hydroxy 3 methylpentanoate transport
   2 hydroxy 3 methyl pentanoate [cytosol] + H+ [cytosol] => 2 hydroxy 3 methyl pentanoate [extracellular space] + H+ [extracellular space]

3. 2  hydroxymethyl phenol transport inout via proton symport
   2 Hydroxymethyl phenol [extracellular space] + H+ [extracellular space] <=> 2 Hydroxymethyl phenol [cytosol] + H+ [cytosol]
   MetaNetX MNXR94804

4. 2 Phosphoglycolate transport inout via proton symport
   2-Phosphoglycolate [extracellular space] + H+ [extracellular space] <=> 2-Phosphoglycolate [cytosol] + H+ [cytosol]
   MetaNetX MNXR94822

5. 3  AMP transport inout via proton symport
   3 AMP [extracellular space] + H+ [extracellular space] => 3 AMP [cytosol] + H+ [cytosol]
   MetaNetX MNXR94856

6. 3  CMP transport in via proton symport
   3 CMP [extracellular space] + H+ [extracellular space] => 3 CMP [cytosol] + H+ [cytosol]
   MetaNetX MNXR94860

7. 3 methylbutanoic acid transport H symport
   3 methylbutanoic acid [cytosol] + H+ [cytosol] <=> 3 methylbutanoic acid [extracellular space] + H+ [extracellular space]

8. 3  UMP transport in via proton symport
   3 UMP [extracellular space] + H+ [extracellular space] => 3 UMP [cytosol] + H+ [cytosol]
   MetaNetX MNXR94982

9. Trans-4-Hydroxy-L-proline transport (transport mechanism unknown - evidence from biolog data)
   Trans 4 Hydroxy L proline [extracellular space] <=> Trans 4 Hydroxy L proline [cytosol]

10. 5-Dehydro-D-gluconate transport (transport mechanism unknown - evidence from biolog data)
   5-Dehydro-D-gluconate [extracellular space] <=> 5-Dehydro-D-gluconate [cytosol]

11. 5 Methylthio D ribose transport inout via proton symport
   5-Methylthio-D-ribose [extracellular space] + H+ [extracellular space] => 5-Methylthio-D-ribose [cytosol] + H+ [cytosol]
   MetaNetX MNXR95090

12. L arabinitol transport via passive diffusion
   L Arabinitol [extracellular space] <=> L Arabinitol [cytosol]
   MetaNetX MNXR95190

13. N-Acetyl-D-glucosamine transport via PEP:Pyr PTS
   N-Acetyl-D-glucosamine [extracellular space] + Phosphoenolpyruvate [cytosol] => N-Acetyl-D-glucosamine 6-phosphate [cytosol] + Pyruvate [cytosol]
   Genes: k141_16_246 or (k141_27_7 and k141_27_8) or (k141_15_268 and k141_27_7 and k141_27_8)
   MetaNetX MNXR95253

14. Galactose transport via PTS
   D-Galactose [extracellular space] + Phosphoenolpyruvate [cytosol] <=> D-Galactose 6-phosphate [cytosol] + Pyruvate [cytosol]
   Genes: k141_27_7 and k141_27_8 and k141_28_89 and k141_28_90

15. Lactose transport via PEP:Pyr PTS
   Lactose [extracellular space] + Phosphoenolpyruvate [cytosol] <=> Lactose-6-phosphate [cytosol] + Pyruvate [cytosol]
   Genes: k141_28_89 and k141_28_90
   MetaNetX MNXR101001

16. Adenosine transport in via proton symport
   Adenosine [extracellular space] + H+ [extracellular space] => Adenosine [cytosol] + H+ [cytosol]
   Genes: k141_25_148
   Rhea 29987, 29988; MetaNetX MNXR95461

17. Dipeptide transport via ABC system ala-gln
   Ala-Gln [extracellular space] + ATP [cytosol] + H2O [cytosol] => ADP [cytosol] + Ala-Gln [cytosol] + H+ [cytosol] + Phosphate [cytosol]
   Genes: k141_26_4

18. Dipeptide transport via ABC system ala-gly
   L-alanylglycine [extracellular space] + ATP [cytosol] + H2O [cytosol] => ADP [cytosol] + L-alanylglycine [cytosol] + H+ [cytosol] + Phosphate [cytosol]
   Genes: k141_26_4

19. Dipeptide transport via ABC system ala-his
   Ala-His [extracellular space] + ATP [cytosol] + H2O [cytosol] => ADP [cytosol] + Ala-His [cytosol] + H+ [cytosol] + Phosphate [cytosol]
   Genes: k141_26_4

20. Dipeptide transport via ABC system ala-leu
   Ala-Leu [extracellular space] + ATP [cytosol] + H2O [cytosol] => ADP [cytosol] + Ala-Leu [cytosol] + H+ [cytosol] + Phosphate [cytosol]
   Genes: k141_26_4

21. Dipeptide transport via ABC system ala-thr
   Ala-L-Thr-L [extracellular space] + ATP [cytosol] + H2O [cytosol] => ADP [cytosol] + Ala-L-Thr-L [cytosol] + H+ [cytosol] + Phosphate [cytosol]
   Genes: k141_26_4

22. L-alanine transport via ABC system
   L-Alanine [extracellular space] + ATP [cytosol] + H2O [cytosol] => ADP [cytosol] + L-Alanine [cytosol] + H+ [cytosol] + Phosphate [cytosol]
   Genes: k141_14_11 or k141_15_162 or k141_18_100 or k141_18_99 or k141_27_27 or (k141_10_94 and k141_43_118)
   MetaNetX MNXR95703

23. Arbutin transport via PEPPyr PTS
   Arbutin [extracellular space] + Phosphoenolpyruvate [cytosol] => Arbutin 6-phosphate [cytosol] + Pyruvate [cytosol]
   Genes: (k141_16_295 and k141_27_8) or (k141_27_7 and k141_27_8) or (k141_16_246 and k141_27_7 and k141_27_8)
   Rhea 34943, 34944; MetaNetX MNXR95932

24. L-arabinose transport via ABC system, EC 3.6.3.17
   L-Arabinose [extracellular space] + ATP [cytosol] + H2O [cytosol] => ADP [cytosol] + L-Arabinose [cytosol] + H+ [cytosol] + Phosphate [cytosol]
   Genes: k141_16_49 and k141_1_48
   MetaNetX MNXR95935

25. L-arabinose transport via proton symport
   L-Arabinose [extracellular space] + H+ [extracellular space] => L-Arabinose [cytosol] + H+ [cytosol]
   Genes: k141_16_49 or k141_45_26
   MetaNetX MNXR95936

26. Arginineornithine antiporter
   L-Arginine [extracellular space] + L Ornithine [cytosol] <=> L-Arginine [cytosol] + L Ornithine [extracellular space]
   Genes: k141_16_298

27. L-ascorbate transport via PEP:Pyr PTS
   L-Ascorbate [extracellular space] + Phosphoenolpyruvate [cytosol] => L-ascorbate-6-phosphate [cytosol] + Pyruvate [cytosol]
   Genes: k141_27_7 and k141_27_8

28. L-aspartate transport via ABC system, EC 3.6.3.21
   L-Aspartate [extracellular space] + ATP [cytosol] + H2O [cytosol] => ADP [cytosol] + L-Aspartate [cytosol] + H+ [cytosol] + Phosphate [cytosol]
   Genes: k141_14_11 or k141_15_162 or k141_18_100 or k141_18_99 or k141_27_27 or (k141_15_161 and k141_27_28) or (k141_25_10 and k141_25_7 and k141_25_9)
   Rhea 29039, 29040; MetaNetX MNXR96103

29. L aspartate reversible transport via proton symport
   L-Aspartate [extracellular space] + H+ [extracellular space] => L-Aspartate [cytosol] + H+ [cytosol]
   Genes: k141_0_51
   MetaNetX MNXR96106

30. Beta Alanine transport in via proton symport
   Beta-Alanine [extracellular space] + H+ [extracellular space] => Beta-Alanine [cytosol] + H+ [cytosol]
   Genes: k141_16_283
   Rhea 29459, 29460; MetaNetX MNXR96212

31. Biotin ABC transporter
   ATP [cytosol] + Biotin [extracellular space] + H2O [cytosol] => ADP [cytosol] + Biotin [cytosol] + H+ [cytosol] + Phosphate [cytosol]
   Genes: k141_15_182 and k141_15_230 and k141_15_231 and k141_15_232

32. Calcium efflux  via ABC system, EC 3.6.3.8
   ATP [cytosol] + Calcium [cytosol] + H2O [cytosol] => ADP [cytosol] + Calcium [extracellular space] + H+ [cytosol] + Phosphate [cytosol]
   Genes: k141_15_117 or k141_35_44 or k141_35_63
   Rhea 18105, 18106; MetaNetX MNXR96435

33. Cadmium transport out via ABC system, EC 3.6.3.3, 3.6.3.46
   ATP [cytosol] + Cadmium [cytosol] + H2O [cytosol] => ADP [cytosol] + Cadmium [extracellular space] + H+ [cytosol] + Phosphate [cytosol]
   Genes: k141_13_20 or k141_28_180 or k141_28_185
   Rhea 12132, 12133; MetaNetX MNXR96495

34. Cellobiose transport via ATP transporter
   ATP [cytosol] + Cellobiose [extracellular space] + H2O [cytosol] => ADP [cytosol] + Cellobiose [cytosol] + H+ [cytosol] + Phosphate [cytosol]
   Genes: k141_15_212 or k141_24_94
   MetaNetX MNXR96587

35. Methanethiol diffusion
   Methanethiol [extracellular space] <=> Methanethiol [cytosol]
   MetaNetX MNXR96663

36. L-cysteine transport via ABC system, EC 3.6.3.21
   ATP [cytosol] + L-Cysteine [extracellular space] + H2O [cytosol] => ADP [cytosol] + L-Cysteine [cytosol] + H+ [cytosol] + Phosphate [cytosol]
   Genes: k141_14_11 or k141_15_162 or k141_18_100 or k141_18_99 or k141_27_27 or (k141_15_162 and k141_18_101 and k141_27_27)
   Rhea 29783, 29784; MetaNetX MNXR97025

37. Cytidine transport in via proton symport
   Cytidine [extracellular space] + H+ [extracellular space] => Cytidine [cytosol] + H+ [cytosol]
   Genes: k141_25_148
   Rhea 29983, 29984; MetaNetX MNXR97044

38. Major Facilitator(MFS) TCDB:2.A.1.14.6
   Chloride [extracellular space] <=> Chloride [cytosol]
   Genes: k141_16_27
   Rhea 29823, 29824; MetaNetX MNXR96797

39. D-alanine transport via proton symport
   D-Alanine [extracellular space] + H+ [extracellular space] => D-Alanine [cytosol] + H+ [cytosol]
   Genes: k141_15_163 or k141_18_41
   Rhea 28903, 28904; MetaNetX MNXR97135

40. Dodecanoate transport via proton symport
   Dodecanoate (n-C12:0) [periplasm] + H+ [periplasm] => Dodecanoate (n-C12:0) [cytosol] + H+ [cytosol]
   MetaNetX MNXR97210

41. Dextrin transport in via proton symport
   Dextrin [extracellular space] + H+ [extracellular space] => Dextrin [cytosol] + H+ [cytosol]
   MetaNetX MNXR97260

42. Dihydroxyacetone transport via facilitated diffusion
   Dihydroxyacetone [extracellular space] <=> Dihydroxyacetone [cytosol]
   Genes: k141_0_7
   MetaNetX MNXR97367

43. Dipeptide transport via ABC system  ala asp
   Ala L asp L [extracellular space] + ATP [cytosol] + H2O [cytosol] => ADP [cytosol] + Ala L asp L [cytosol] + H+ [cytosol] + Phosphate [cytosol]
   Genes: k141_26_4 or (k141_11_2 and k141_11_4 and k141_11_5 and k141_11_6)
   Rhea 37263, 37264; MetaNetX MNXR97467

44. Dipeptide transport via ABC system  gly glu
   ATP [cytosol] + Gly glu L [extracellular space] + H2O [cytosol] => ADP [cytosol] + Gly glu L [cytosol] + H+ [cytosol] + Phosphate [cytosol]
   Genes: k141_26_4 or (k141_11_2 and k141_11_4 and k141_11_5 and k141_11_6)
   MetaNetX MNXR97468

45. Dipeptide transport via ABC system  met ala
   ATP [cytosol] + H2O [cytosol] + Met L ala L C8H16N2O3S [extracellular space] => ADP [cytosol] + H+ [cytosol] + Met L ala L C8H16N2O3S [cytosol] + Phosphate [cytosol]
   Genes: k141_26_4 or (k141_11_2 and k141_11_4 and k141_11_5 and k141_11_6)
   MetaNetX MNXR97470

46. Dipeptide transport via ABC system  gly asp
   ATP [cytosol] + Gly asp L [extracellular space] + H2O [cytosol] => ADP [cytosol] + Gly asp L [cytosol] + H+ [cytosol] + Phosphate [cytosol]
   Genes: k141_26_4 or (k141_11_2 and k141_11_4 and k141_11_5 and k141_11_6)
   MetaNetX MNXR142734

47. Dipeptide transport via ABC system  gly pro L
   ATP [cytosol] + Gly pro L C7H12N2O3 [extracellular space] + H2O [cytosol] => ADP [cytosol] + Gly pro L C7H12N2O3 [cytosol] + H+ [cytosol] + Phosphate [cytosol]
   Genes: k141_26_4 or (k141_11_2 and k141_11_4 and k141_11_5 and k141_11_6)
   MetaNetX MNXR97472

48. Dipeptide transport via ABC system  cgly
   ATP [cytosol] + Cys Gly [extracellular space] + H2O [cytosol] => ADP [cytosol] + Cys Gly [cytosol] + H+ [cytosol] + Phosphate [cytosol]
   Genes: k141_26_4 or (k141_11_2 and k141_11_4 and k141_11_5 and k141_11_6)
   MetaNetX MNXR96656

49. Dipeptide transport via ABC system  ala glu
   Ala L glu L [extracellular space] + ATP [cytosol] + H2O [cytosol] => ADP [cytosol] + Ala L glu L [cytosol] + H+ [cytosol] + Phosphate [cytosol]
   Genes: k141_26_4 or (k141_11_2 and k141_11_4 and k141_11_5 and k141_11_6)
   MetaNetX MNXR97474

50. Dipeptide transport via ABC system  gly asn
   ATP [cytosol] + Gly asn L [extracellular space] + H2O [cytosol] => ADP [cytosol] + Gly asn L [cytosol] + H+ [cytosol] + Phosphate [cytosol]
   Genes: k141_26_4 or (k141_11_2 and k141_11_4 and k141_11_5 and k141_11_6)
   MetaNetX MNXR97479

51. 5-Deoxy-D-ribose transport by diffusion
   5'-deoxyribose [cytosol] => 5'-deoxyribose [extracellular space]

52. D-serine transport via proton symport
   H+ [extracellular space] + D-Serine [extracellular space] => H+ [cytosol] + D-Serine [cytosol]
   Genes: k141_15_163 or k141_18_41
   MetaNetX MNXR97798

53. Iron (II) transport via ABC system
   ATP [cytosol] + Fe2+ [extracellular space] + H2O [cytosol] => ADP [cytosol] + Fe2+ [cytosol] + H+ [cytosol] + Phosphate [cytosol]
   Genes: k141_15_198 or k141_15_199 or k141_15_200 or k141_15_201 or k141_16_118 or (k141_16_117 and k141_16_118) or (k141_15_198 and k141_42_20 and k141_42_21) or (k141_42_19 and k141_42_20 and k141_42_21) or (k141_15_198 and k141_42_19 and k141_42_20 and k141_42_21)
   MetaNetX MNXR99504

54. Iron transport from ferric-dicitrate via ABC system
   ATP [cytosol] + Fe(III)dicitrate [extracellular space] + H2O [cytosol] => ADP [cytosol] + 2 Citrate [cytosol] + Iron (Fe3+) [cytosol] + H+ [cytosol] + Phosphate [cytosol]
   Genes: k141_42_20 and k141_42_21

55. Citrate transport via acetate antiport
   Acetate [extracellular space] + Citrate [cytosol] => Acetate [cytosol] + Citrate [extracellular space]
   Genes: k141_10_115
   MetaNetX MNXR96723

56. Iron  III  dicitrate transport via ABC system
   ATP [cytosol] + 2 Citrate [extracellular space] + Iron (Fe3+) [extracellular space] + H2O [cytosol] => ADP [cytosol] + 2 Citrate [cytosol] + Iron (Fe3+) [cytosol] + H+ [cytosol] + Phosphate [cytosol]
   Genes: k141_42_20 or k141_43_42 or (k141_42_20 and k141_42_21)
   MetaNetX MNXR99538

57. Iron (III) transport via ABC system, EC 3.6.3.30
   ATP [cytosol] + Iron (Fe3+) [extracellular space] + H2O [cytosol] => ADP [cytosol] + Iron (Fe3+) [cytosol] + H+ [cytosol] + Phosphate [cytosol]
   Genes: k141_15_201 or k141_16_333 or k141_18_42 or k141_42_20 or k141_43_42 or (k141_15_200 and k141_24_94) or (k141_15_201 and k141_18_42) or (k141_15_201 and k141_43_42) or (k141_18_42 and k141_42_20) or (k141_42_20 and k141_43_42) or (k141_42_18 and k141_42_19 and k141_42_21)
   Rhea 12332, 12333; MetaNetX MNXR99525

58. Formate transport in via proton symport
   Formate [extracellular space] + H+ [extracellular space] => Formate [cytosol] + H+ [cytosol]
   Genes: k141_16_248
   MetaNetX MNXR99621

59. D-fructose transport via PEP:Pyr PTS
   D-Fructose [extracellular space] + Phosphoenolpyruvate [cytosol] => D-Fructose 1-phosphate [cytosol] + Pyruvate [cytosol]
   Genes: k141_16_22 or k141_24_29 or (k141_16_102 and k141_23_19) or (k141_16_102 and k141_35_36) or (k141_11_36 and k141_11_37 and k141_11_38) or (k141_11_37 and k141_11_38 and k141_16_225) or (k141_11_37 and k141_11_38 and k141_24_28) or (k141_11_37 and k141_24_29 and k141_24_31) or (k141_16_22 and k141_27_7 and k141_27_8) or (k141_24_29 and k141_27_7 and k141_27_8) or (k141_24_30 and k141_27_7 and k141_27_8) or (k141_24_31 and k141_27_7 and k141_27_8) or (k141_24_29 and k141_24_30 and k141_24_31 and k141_27_7 and k141_27_8)
   MetaNetX MNXR99661

60. L-Fucose transport (transport mechanism unknown - evidence from biolog data)
   L-Fucose [extracellular space] <=> L-Fucose [cytosol]

61. Fumarate reversible transport via symport
   Fumarate [extracellular space] + H+ [extracellular space] => Fumarate [cytosol] + H+ [cytosol]
   Genes: k141_16_69
   MetaNetX MNXR99713

62. Galactitol transport via PEP:Pyr PTS
   Galactitol [extracellular space] + Phosphoenolpyruvate [cytosol] => Galactitol 1-phosphate [cytosol] + Pyruvate [cytosol]
   Genes: (k141_27_7 and k141_27_8) or (k141_43_101 and k141_43_102) or (k141_43_102 and k141_43_103) or (k141_27_7 and k141_27_8 and k141_43_101 and k141_43_102)
   MetaNetX MNXR100018

63. D-Galacturonate transport (transport mechanism unknown - evidence from biolog data)
   D-Galacturonate [extracellular space] <=> D-Galacturonate [cytosol]

64. D-galacturonate transport via proton symport, reversible
   D-Galacturonate [extracellular space] + H+ [extracellular space] => D-Galacturonate [cytosol] + H+ [cytosol]
   Genes: k141_0_50
   MetaNetX MNXR100020

65. D galactose transport in via proton symport
   D-Galactose [extracellular space] + H+ [extracellular space] => D-Galactose [cytosol] + H+ [cytosol]
   Genes: k141_18_33
   Rhea 29019, 29020; MetaNetX MNXR100026

66. D-glucosamine transport via PEP:Pyr PTS
   D-Glucosamine [extracellular space] + Phosphoenolpyruvate [cytosol] => D-Glucosamine 6-phosphate [cytosol] + Pyruvate [cytosol]
   Genes: k141_15_173 or k141_16_246 or (k141_27_7 and k141_27_8) or (k141_15_268 and k141_27_7 and k141_27_8)
   MetaNetX MNXR100034

67. D gluconate transport via proton symport
   D Gluconate [extracellular space] + H+ [extracellular space] => D Gluconate [cytosol] + H+ [cytosol]
   Rhea 28831, 28832; MetaNetX MNXR100209

68. D-glucuronate transport via proton symport, reversible
   D-Glucuronate [extracellular space] + H+ [extracellular space] => D-Glucuronate [cytosol] + H+ [cytosol]
   Genes: k141_0_50 or k141_16_242
   Rhea 28955, 28956; MetaNetX MNXR100234

69. D-glucose transport via ABC system, EC 3.6.3.17
   ATP [cytosol] + D-Glucose [extracellular space] + H2O [cytosol] => ADP [cytosol] + D-Glucose [cytosol] + H+ [cytosol] + Phosphate [cytosol]
   Genes: k141_11_25 or k141_18_58 or (k141_11_25 and k141_16_264 and k141_18_57)
   MetaNetX MNXR100236

70. D-glucose transport via PEP:Pyr PTS
   D-Glucose [extracellular space] + Phosphoenolpyruvate [cytosol] => D-Glucose 6-phosphate [cytosol] + Pyruvate [cytosol]
   Genes: k141_16_246 or (k141_15_268 and k141_27_7 and k141_27_8) or (k141_24_29 and k141_27_7 and k141_27_8) or (k141_24_30 and k141_27_7 and k141_27_8) or (k141_24_31 and k141_27_7 and k141_27_8) or (k141_15_268 and k141_18_62 and k141_27_7 and k141_27_8)
   MetaNetX MNXR100237

71. L-glutamine transport via ABC system, EC 3.6.3.21
   ATP [cytosol] + L-Glutamine [extracellular space] + H2O [cytosol] => ADP [cytosol] + L-Glutamine [cytosol] + H+ [cytosol] + Phosphate [cytosol]
   Genes: k141_14_11 or k141_15_162 or k141_18_100 or k141_18_99 or k141_27_27 or k141_28_5 or (k141_14_10 and k141_14_11) or (k141_14_10 and k141_27_28) or (k141_25_10 and k141_25_7 and k141_25_8 and k141_25_9)
   Rhea 29895, 29896; MetaNetX MNXR100258

72. Glucan transport via ATP transporter
   ATP [cytosol] + Beta-1,3/1,4-glucan (Barley, n=6, Glc beta1->3,4 Glc) [extracellular space] + H2O [cytosol] => ADP [cytosol] + Beta-1,3/1,4-glucan (Barley, n=6, Glc beta1->3,4 Glc) [cytosol] + H+ [cytosol] + Phosphate [cytosol]
   MetaNetX MNXR100279

73. Glucan transport via ATP transporter
   ATP [cytosol] + Beta-1,3/1,4-glucan (Barley, n=4, Glc beta1->3,4 Glc) [extracellular space] + H2O [cytosol] => ADP [cytosol] + Beta-1,3/1,4-glucan (Barley, n=4, Glc beta1->3,4 Glc) [cytosol] + H+ [cytosol] + Phosphate [cytosol]
   MetaNetX MNXR100280

74. L-glutamate transport via ABC system, EC 3.6.3.21
   ATP [cytosol] + L-Glutamate [extracellular space] + H2O [cytosol] => ADP [cytosol] + L-Glutamate [cytosol] + H+ [cytosol] + Phosphate [cytosol]
   Genes: k141_14_11 or k141_15_162 or k141_18_100 or k141_18_99 or k141_27_27 or (k141_15_161 and k141_27_28) or (k141_27_27 and k141_27_28) or (k141_25_10 and k141_25_7 and k141_25_9)
   Rhea 29035, 29036; MetaNetX MNXR100299

75. L glutamate transport via proton symport  reversible
   L-Glutamate [extracellular space] + H+ [extracellular space] => L-Glutamate [cytosol] + H+ [cytosol]
   Genes: k141_0_51
   MetaNetX MNXR100300

76. Na+/glutamate symport
   L-Glutamate [extracellular space] + Sodium [extracellular space] => L-Glutamate [cytosol] + Sodium [cytosol]
   Genes: k141_0_51 or k141_16_69 or k141_28_72
   Rhea 29031, 29032; MetaNetX MNXR100285

77. Glycine betaine transport via ABC system
   ATP [cytosol] + Glycine betaine [extracellular space] + H2O [cytosol] => ADP [cytosol] + Glycine betaine [cytosol] + H+ [cytosol] + Phosphate [cytosol]
   Genes: k141_35_157 or (k141_16_121 and k141_16_122) or (k141_35_156 and k141_35_157) or (k141_16_121 and k141_35_156 and k141_35_157)
   Rhea 32783, 32784; MetaNetX MNXR100314

78. Sn-Glycerol 3-phosphate transport via ABC system, EC 3.6.3.20
   ATP [cytosol] + Glycerol 3-phosphate [extracellular space] + H2O [cytosol] => ADP [cytosol] + Glycerol 3-phosphate [cytosol] + H+ [cytosol] + Phosphate [cytosol]
   Genes: (k141_11_25 and k141_18_58) or (k141_16_264 and k141_16_266 and k141_18_57)
   Rhea 21668, 21669; MetaNetX MNXR100320

79. Gly-Cys ABC transporters
   ATP [cytosol] + Gly-Cys [extracellular space] + H2O [cytosol] => ADP [cytosol] + Gly-Cys [cytosol] + Phosphate [cytosol]
   Genes: k141_26_4

80. Dipeptide transport via ABC system gly-gln
   ATP [cytosol] + Gly-Gln [extracellular space] + H2O [cytosol] => ADP [cytosol] + Gly-Gln [cytosol] + H+ [cytosol] + Phosphate [cytosol]
   Genes: k141_26_4

81. Tripeptide transport
   ATP [cytosol] + Glycine-glycine-glutamine tripeptide [extracellular space] + H2O [cytosol] => ADP [cytosol] + Glycine-glycine-glutamine tripeptide [cytosol] + H+ [cytosol] + Phosphate [cytosol]
   Genes: k141_26_4

82. Gly-Leu ABC transporters
   ATP [cytosol] + Gly-Leu [extracellular space] + H2O [cytosol] => ADP [cytosol] + Gly-Leu [cytosol] + Phosphate [cytosol]
   Genes: k141_26_4

83. Dipeptide transport via ABC system gly-met
   ATP [cytosol] + Gly-Met [extracellular space] + H2O [cytosol] => ADP [cytosol] + Gly-Met [cytosol] + H+ [cytosol] + Phosphate [cytosol]
   Genes: k141_26_4

84. Gly-Phe ABC transporters
   ATP [cytosol] + Gly-Phe [extracellular space] + H2O [cytosol] => ADP [cytosol] + Gly-Phe [cytosol] + Phosphate [cytosol]
   Genes: k141_26_4

85. Gly-Try ABC transporters
   ATP [cytosol] + Gly-Tyr [extracellular space] + H2O [cytosol] => ADP [cytosol] + Gly-Tyr [cytosol] + Phosphate [cytosol]
   Genes: k141_26_4

86. Glycine transport via ABC system
   ATP [cytosol] + Glycine [periplasm] + H2O [cytosol] => ADP [cytosol] + Glycine [cytosol] + H+ [cytosol] + Phosphate [cytosol]
   Genes: (k141_10_94 and k141_47_16) or (k141_14_11 and k141_27_27)
   MetaNetX MNXR100367

87. Glutathione transport
   ATP [cytosol] + Reduced glutathione [extracellular space] + H2O [cytosol] => ADP [cytosol] + Reduced glutathione [cytosol] + H+ [cytosol] + Phosphate [cytosol]
   Genes: k141_15_214 or k141_15_216 or (k141_15_162 and k141_27_27) or (k141_27_27 and k141_27_28)

88. H2s transport (diffusion)
   Hydrogen sulfide [cytosol] <=> Hydrogen sulfide [extracellular space]
   Genes: none (spontaneous)
   MetaNetX MNXR100494

89. L-histidine transport via ABC system, EC 3.6.3.21
   ATP [cytosol] + H2O [cytosol] + L-Histidine [extracellular space] => ADP [cytosol] + H+ [cytosol] + L-Histidine [cytosol] + Phosphate [cytosol]
   Genes: k141_14_11 or k141_15_162 or k141_18_100 or k141_18_99 or k141_25_8 or k141_27_27
   Rhea 29891, 29892; MetaNetX MNXR100644

90. Hydroquinone transport inout via proton symport
   H+ [extracellular space] + Hydroquinone [extracellular space] <=> H+ [cytosol] + Hydroquinone [cytosol]
   MetaNetX MNXR100703

91. L-isoleucine transport via ABC system
   ATP [cytosol] + H2O [cytosol] + L-Isoleucine [extracellular space] => ADP [cytosol] + H+ [cytosol] + L-Isoleucine [cytosol] + Phosphate [cytosol]
   Genes: k141_14_11 or k141_15_162 or k141_18_100 or k141_18_99 or k141_27_27 or (k141_10_94 and k141_43_118)
   Rhea 29819, 29820; MetaNetX MNXR100821

92. L isoleucine reversible transport via proton symport
   H+ [extracellular space] + L-Isoleucine [extracellular space] => H+ [cytosol] + L-Isoleucine [cytosol]
   Genes: k141_15_164 or k141_42_77
   MetaNetX MNXR100822

93. Myo-Inositol transport (transport mechanism unknown - evidence from biolog data)
   Myo-Inositol [extracellular space] <=> Myo-Inositol [cytosol]

94. Inositol transport in via ABC transport
   ATP [cytosol] + H2O [cytosol] + Myo-Inositol [extracellular space] => ADP [cytosol] + H+ [cytosol] + Myo-Inositol [cytosol] + Phosphate [cytosol]
   Genes: k141_11_25 and k141_25_177
   MetaNetX MNXR100846

95. Inosine transport in via proton symport
   H+ [extracellular space] + Inosine [extracellular space] => H+ [cytosol] + Inosine [cytosol]
   Genes: k141_25_148
   Rhea 29963, 29964; MetaNetX MNXR100850

96. Lactose transport via ABC system (import)
   ATP [cytosol] + H2O [cytosol] + Lactose [extracellular space] => ADP [cytosol] + H+ [cytosol] + Lactose [cytosol] + Phosphate [cytosol]
   Genes: k141_18_58 or (k141_15_213 and k141_15_216) or (k141_18_57 and k141_42_89)
   MetaNetX MNXR101024

97. L-leucine transport via ABC system
   ATP [cytosol] + H2O [cytosol] + L-Leucine [extracellular space] => ADP [cytosol] + H+ [cytosol] + L-Leucine [cytosol] + Phosphate [cytosol]
   Genes: k141_14_11 or k141_15_162 or k141_18_100 or k141_18_99 or k141_27_27 or (k141_10_94 and k141_43_118)
   Rhea 29807, 29808; MetaNetX MNXR101054

98. L-leucine transport in via sodium symport
   L-Leucine [periplasm] + Sodium [periplasm] <=> L-Leucine [cytosol] + Sodium [cytosol]
   Genes: k141_15_164
   Rhea 29263, 29264; MetaNetX MNXR101056

99. L leucine reversible transport via proton symport
   H+ [extracellular space] + L-Leucine [extracellular space] => H+ [cytosol] + L-Leucine [cytosol]
   Genes: k141_15_164 or k141_18_63 or k141_42_77
   MetaNetX MNXR101055

100. Lipoate transport via proton symport
   H+ [extracellular space] + Lipoate [extracellular space] => H+ [cytosol] + Lipoate [cytosol]
   Genes: k141_24_16

101. Laminoribiose transport via ABC-transporter
   ATP [cytosol] + H2O [cytosol] + Laminaribiose [extracellular space] => ADP [cytosol] + H+ [cytosol] + Laminaribiose [cytosol] + Phosphate [cytosol]
   Genes: k141_15_212
   MetaNetX MNXR101099

Subsystem: Transport